One subsystem of Genome-scale model of Yarrowia lipolytica (Halion1/dFBA-Y.lipo), a genome-scale metabolic model of Yarrowia lipolytica CLIB122: 11 reactions and 8 genes.

1. L-tryptophan:oxygen 2,3-oxidoreductase (decyclizing), EC 1.13.11.52
   oxygen_O2 + L-tryptophan_C11H12N2O2 -> N-formyl-L-kynurenine_C11H12N2O4  (cytoplasm)
   Genes: YALI0F26455g

2. N-formyl-L-kynurenine amidohydrolase, EC 3.5.1.9
   H2O_H2O + N-formyl-L-kynurenine_C11H12N2O4 -> H+_p+1 + formate_CH2O2 + L-kynurenine_C10H12N2O3  (cytoplasm)
   Genes: YALI0E28787g

3. kynurenine 3-monooxygenase, EC 1.14.13.9
   H+_p+1 + NADPH_C21H30N7O17P3 + oxygen_O2 + L-kynurenine_C10H12N2O3 -> H2O_H2O + NADP(+)_C21H28N7O17P3 + 3-hydroxy-L-kynurenine_C10H12N2O4  (cytoplasm)
   Genes: YALI0D09867g

4. 3-hydroxy-L-kynurenine hydrolase, EC 3.7.1.3
   H2O_H2O + 3-hydroxy-L-kynurenine_C10H12N2O4 -> 3-hydroxyanthranilate_C7H7NO3 + L-alanine_C3H7NO2  (cytoplasm)
   Genes: YALI0B22902g

5. 3-hydroxyanthranilate 3,4-dioxygenase, EC 1.13.11.6
   oxygen_O2 + 3-hydroxyanthranilate_C7H7NO3 -> H+_p+1 + 2-amino-3-carboxymuconate-6-semialdehyde  (cytoplasm)
   Genes: YALI0B02852g

6. kynurenine aminotransferase
   pyruvate_C3H4O3 + L-kynurenine_C10H12N2O3 <-> L-alanine_C3H7NO2 + kynurenic acid_C10H7NO3  (cytoplasm)
   Genes: YALI0E28787g

7. spontaneous kynurenic acid to quinaldic acid
   kynurenic acid_C10H7NO3 -> quinaldic acid  (cytoplasm)

8. kynureninase, EC 3.7.1.3
   H2O_H2O + L-kynurenine_C10H12N2O3 -> H+_p+1 + L-alanine_C3H7NO2 + anthranilate_C7H7NO2  (cytoplasm)
   Genes: YALI0B22902g

9. tryptophan transaminase, EC 2.6.1.27
   2-oxoglutarate_C5H6O5 + L-tryptophan_C11H12N2O2 -> L-glutamate_C5H9NO4 + indole-3-pyruvate_C11H8NO3  (cytoplasm)
   Genes: YALI0E20977g

10. tryptophanyl-tRNA synthetase, EC 6.1.1.2
   ATP_C10H16N5O13P3 + L-tryptophan_C11H12N2O2 + tRNA(Trp) -> AMP_C10H14N5O7P + diphosphate_H4O7P2 + Trp-tRNA(Trp)_C26H31N7O11PR(C5H8O6PR)n  (cytoplasm)
   Genes: YALI0B08943g

11. tryptophanyl-tRNA synthetase, EC 6.1.1.2
   ATP_C10H16N5O13P3 + L-tryptophan_C11H12N2O2 + tRNA(Trp), mitchondrial -> AMP_C10H14N5O7P + diphosphate_H4O7P2 + Trp-tRNA(Trp)_C26H31N7O11PR(C5H8O6PR)n  (mitochondrion)
   Genes: YALI0C18425g

Genes: YALI0B22902g, YALI0B02852g, YALI0D09867g, YALI0F26455g, YALI0E28787g, YALI0E20977g, YALI0B08943g, YALI0C18425g

Subsystem: Tryptophan metabolism